One subsystem of Gut microbiome atlas model msp_0169, a genome-scale metabolic model of Roseburia sp. CAG:197 (metagenomic species pangenome msp_0169): 5 reactions.
The model file names no subsystems; reactions are grouped by the subsystem or pathway that their identifiers have in BiGG, VMH, KEGG or MetaCyc, so a group may be only a fragment of its pathway.

- Phosphoenolpyruvate -> H+ + 3-Phosphonopyruvate in the cytosol. Phosphoenolpyruvate 2,3-phosphonomutase (EC 5.4.2.9), no gene assigned.
- H+ + 3-Phosphonopyruvate -> CO2 + Phosphonoacetaldehyde in the cytosol. 3-phosphonopyruvate carboxy-lyase (EC 4.1.1.82), no gene assigned.
- H2O + Phosphonoacetaldehyde -> Phosphate + Acetaldehyde in the cytosol. 2-Phosphonoacetaldehyde phosphonohydrolase (EC 3.11.1.1), no gene assigned.
- Pyruvate + Ciliatine <-> L-Alanine + Phosphonoacetaldehyde in the cytosol. (2-Aminoethyl)phosphonate:pyruvate aminotransferase (EC 2.6.1.37), no gene assigned.
- Acetyl-CoA + Demethylphosphinothricin <-> CoA + N-Adpt in the cytosol. acetyl-CoA:demethylphosphinothricin N-acetyltransferase (EC 2.3.1.-, 2.3.1.183), no gene assigned.

Subsystem: Phosphonate and phosphinate metabolism